One subsystem of MGYG000308428.gff (ParkinsonLab/ChickenGIT_modeling), a genome-scale metabolic model of an organism or community that the file does not name: 4 reactions and 1 gene.

1. D-glucose-6-phosphate aldose-ketose-isomerase, EC 5.3.1.9
   D-glucose-6-phosphate ⇌ D-fructose-6-phosphate  (cytosol)
   Genes: MGYG000308428_33_35953_34652
   KEGG R00771; MetaNetX MNXR106678

2. beta-D-Glucose 6-phosphate ketol-isomerase, EC 5.3.1.9
   beta-D-Glucose 6-phosphate ⇌ D-fructose-6-phosphate  (cytosol)
   Genes: MGYG000308428_33_35953_34652

3. alpha-D-Glucose 6-phosphate ketol-isomerase, EC 5.3.1.9
   D-glucose-6-phosphate ⇌ beta-D-Glucose 6-phosphate  (cytosol)
   Genes: MGYG000308428_33_35953_34652

4. alpha-D-Glucose 6-phosphate ketol-isomerase, EC 5.3.1.9
   6-O-phosphonato-alpha-D-glucopyranose ⇌ 6-O-phosphonato-beta-D-fructofuranose  (cytosol)
   Genes: MGYG000308428_33_35953_34652

Subsystem: sucrose degradation III (sucrose invertase)